Riboflavin metabolism in an organism or community that the file does not name
Subsystem of SRR9220356.asm1 (Gibbons-Lab/2021_microbiome_course_data), a genome-scale metabolic model of an organism or community that the file does not name. It holds 3 reactions and 7 genes.
The model file names no subsystems; reactions are grouped by the subsystem or pathway that their identifiers have in BiGG, VMH, KEGG or MetaCyc, so a group may be only a fragment of its pathway.

reaction | equation | compartment | EC | gene rule | PMID
ACP1_FMN: Acid phosphatase (FMN) | FMN C17H19N4O9P + H2O => Phosphate + Riboflavin C17H20N4O6 | cytosol | 3.1.3.102, 3.1.3.2 | k141_115_57 or k141_20_56 or k141_64_230 or k141_98_306 | -
GTPCII: GTP cyclohydrolase II | GTP + 3 H2O => 2 5 Diamino 6 hydroxy 4 5 phosphoribosylamino pyrimidine + Formate + 2 H+ + Diphosphate | cytosol | - | k141_100_59 or k141_98_926 | -
DHPPDA: Diaminohydroxyphosphoribosylaminopyrimidine deaminase | 2 5 Diamino 6 hydroxy 4 5 phosphoribosylamino pyrimidine + H2O + H+ => 5-Amino-6-(5'-phosphoribosylamino)uracil + Ammonium | cytosol | - | k141_115_89 | -